Glycolysis / Gluconeogenesis in an organism or community that the file does not name
Subsystem of SRR9205990.asm1 (Gibbons-Lab/2021_microbiome_course_data), a genome-scale metabolic model of an organism or community that the file does not name. It holds 29 reactions and 36 genes.
The model file names no subsystems; reactions are grouped by the subsystem or pathway that their identifiers have in BiGG, VMH, KEGG or MetaCyc, so a group may be only a fragment of its pathway.

reaction | equation | compartment | EC | gene rule | PMID
Alcohol dehydrogenase (ethanol, NADP) | Ethanol + Nicotinamide adenine dinucleotide phosphate <-> Acetaldehyde + H+ + Nicotinamide adenine dinucleotide phosphate - reduced | cytosol | 1.1.1.1, 1.1.1.184, 1.1.1.2, 1.1.1.21, 1.1.1.71 | k141_23_7 | -
Enolase | D-Glycerate 2-phosphate <-> H2O + Phosphoenolpyruvate | cytosol | 4.2.1.11 | k141_66_8 | -
Pyruvate kinase | ADP + H+ + Phosphoenolpyruvate -> ATP + Pyruvate | cytosol | 2.7.1.40 | k141_12_8 or k141_9_57 | -
L-lactate dehydrogenase | L-Lactate + Nicotinamide adenine dinucleotide <-> H+ + Nicotinamide adenine dinucleotide - reduced + Pyruvate | cytosol | 1.1.1.27 | k141_66_29 | -
Pyruvate dehydrogenase | Coenzyme A + Nicotinamide adenine dinucleotide + Pyruvate -> Acetyl-CoA + CO2 + Nicotinamide adenine dinucleotide - reduced | cytosol | 1.2.1.51, 1.2.4.1, 1.8.1.4, 2.3.1.12 | k141_68_172 or k141_73_3 | -
Pyruvate-ferredoxin oxidoreductase | Coenzyme A + 2 Oxidized ferredoxin + Pyruvate -> Acetyl-CoA + CO2 + 2 Reduced ferredoxin + H+ | cytosol | 1.2.7.1, 1.2.7.11 | k141_9_28 or (k141_68_154 and k141_68_155 and k141_68_156 and k141_9_28) | -
Phosphoenolpyruvate synthase | ATP + H2O + Pyruvate -> AMP + 2 H+ + Phosphoenolpyruvate + Phosphate | cytosol | 2.7.9.2 | k141_44_62 | -
Glucose-1-phosphatase | D-Glucose 1-phosphate + H2O -> D-Glucose + Phosphate | cytosol | 3.1.3.10 | k141_49_20 | -
Aldose 1-epimerase (glucose) | D-Glucose (glc__bD_c) <-> D-Glucose (glc__D_c) | cytosol | - | k141_52_22 | -
Hexokinase (D-glucose:ATP) | ATP + D-Glucose -> ADP + D-Glucose 6-phosphate + H+ | cytosol | 2.7.1.1, 2.7.1.2 | k141_38_3 or k141_59_118 | -
Glucose-6-phosphate phosphatase | D-Glucose 6-phosphate + H2O -> D-Glucose + Phosphate | cytosol | 3.1.3.58, 3.1.3.9 | k141_49_20 | -
Glucose-6-phosphate isomerase | D-Glucose 6-phosphate <-> D-Fructose 6-phosphate | cytosol | 5.3.1.9 | k141_23_141 | -
Fructose 6-phosphate aldolase | D-Fructose 6-phosphate <-> Dihydroxyacetone + Glyceraldehyde 3-phosphate | cytosol | 4.1.2 | k141_62_1 | -
Fructose-bisphosphate aldolase | D-Fructose 1,6-bisphosphate <-> Dihydroxyacetone phosphate + Glyceraldehyde 3-phosphate | cytosol | 4.1.2.13 | k141_59_294 or k141_68_118 | -
Triose-phosphate isomerase | Dihydroxyacetone phosphate <-> Glyceraldehyde 3-phosphate | cytosol | 5.3.1.1 | k141_33_60 or k141_58_159 | -
Glyceraldehyde-3-phosphate dehydrogenase | Glyceraldehyde 3-phosphate + Nicotinamide adenine dinucleotide + Phosphate <-> 3-Phospho-D-glyceroyl phosphate + H+ + Nicotinamide adenine dinucleotide - reduced | cytosol | 1.2.1.12, 1.2.1.59 | k141_34_28 | -
Phosphoglycerate kinase | 3-Phospho-D-glycerate + ATP <-> 3-Phospho-D-glyceroyl phosphate + ADP | cytosol | 2.7.2.3 | k141_33_60 | -
Glucose 6 phosphate isomerase | Beta D glucose 6 phosphate <-> D-Fructose 6-phosphate | cytosol | 5.3.1.9 | k141_23_141 | -
Phosphofructokinase | ATP + D-Fructose 6-phosphate -> ADP + D-Fructose 1,6-bisphosphate + H+ | cytosol | 2.7.1.11 | k141_23_38 or k141_49_144 or (k141_23_38 and k141_49_144) | -
Fructose-bisphosphatase | D-Fructose 1,6-bisphosphate + H2O -> D-Fructose 6-phosphate + Phosphate | cytosol | 3.1.3.11 | k141_9_34 | -
Glucose-6-phosphateisomerase,glycosome | Alpha-D-glucose 6 phosphate <-> D-Fructose 6-phosphate | cytosol | - | k141_23_141 | -
Phosphofructokinase (ppi-dependent | D-Fructose 1,6-bisphosphate + H+ + Phosphate -> D-Fructose 6-phosphate + Diphosphate | cytosol | 2.7.1.90 | k141_49_144 | -
Glucose-1-phosphatase | D-Glucose 1-phosphate + H2O -> D-Glucose + Phosphate | periplasm | 3.1.3.10 | k141_82_29 | -
Glycine-cleavage complex | Dihydrolipolprotein H2S2X + Nicotinamide adenine dinucleotide -> H+ + Lipoylprotein S2X + Nicotinamide adenine dinucleotide - reduced | cytosol | 1.8.1.4 | k141_68_172 or k141_73_3 or (k141_68_172 and k141_73_3) or (k141_5_15 and k141_66_30 and k141_68_172) | -
Phosphoenolpyruvate carboxykinase (GTP) | GTP + Oxaloacetate -> CO2 + GDP + Phosphoenolpyruvate | cytosol | 4.1.1.32 | k141_59_154 | -
Phosphoglucomutase | D-Glucose 1-phosphate <-> Alpha-D-glucose 6 phosphate | cytosol | 5.4.2.2, 5.4.2.5 | k141_68_188 | -
Phosphoglycerate mutase | D-Glycerate 2-phosphate <-> 3-Phospho-D-glycerate | cytosol | 5.4.2.1, 5.4.2.11, 5.4.2.12 | k141_49_61 or k141_68_116 | -
1,4-alpha-glucan branching enzyme (glycogen -> bglycogen) | Glycogen C6H10O5 -> Branching glycogen | cytosol | 2.4.1.18 | k141_18_24 or k141_84_23 | -
Glycogen debranching enzyme (bglycogen -> glycogen) | Branching glycogen -> Glycogen C6H10O5 | cytosol | 2.4.1.18 | k141_58_187 | -

Genes: k141_23_7, k141_66_8, k141_62_1, k141_59_294, k141_68_118, k141_9_34, k141_49_20, k141_82_29, k141_23_141, k141_52_22, k141_34_28, k141_68_172, k141_73_3, k141_5_15, k141_66_30, k141_18_24, k141_84_23, k141_58_187, k141_38_3, k141_59_118, k141_66_29, k141_59_154, k141_23_38, k141_49_144, k141_68_188, k141_33_60, k141_49_61, k141_68_116, k141_9_28, k141_68_154, k141_68_155, k141_68_156, k141_44_62, k141_12_8, k141_9_57, k141_58_159